Nicotinate and nicotinamide metabolism in Homo sapiens
Subsystem of model_modified (SysBioChalmers/EnzymeConstrained_humanModels), a genome-scale metabolic model of Homo sapiens. It holds 29 reactions and 47 genes.

1. HMR_0712, EC 1.1.1.42
   isocitrate + NADP+ => AKG + CO2 + H+ + NADPH  (peroxisome)
   Genes: IDH1 or IDH2

2. HMR_3992, EC 1.6.2.2
   2 ferricytochrome B5 + H+ + NADH <=> 2 ferrocytochrome B5 + NAD+  (cytosol)
   Genes: CYB5R4 or CYB5R3 or CYB5R1 or CYB5R2 or CYB5R5

3. HMR_4228, EC 1.13.11.6
   3-hydroxyanthranilate + O2 => 2-amino-3-carboxymuconate semialdehyde  (cytosol)
   Genes: HAAO

4. HMR_4263, EC 3.6.1.22
   H2O + NAD+ => AMP + H+ + nicotinamide D-ribonucleotide  (cytosol)
   Genes: NUDT12

5. HMR_4262, EC 2.4.2.12
   nicotinamide D-ribonucleotide + PPi <=> nicotinamide + PRPP  (cytosol)
   Genes: NAMPT

6. HMR_7676, EC 2.1.1.1
   H+ + nicotinamide + SAM => 1-methylnicotinamide + SAH  (cytosol)
   Genes: NNMT

7. HMR_8791, EC 2.4.2.1
   H+ + nicotinamide + ribose-1-phosphate <=> nicotinamide ribonucleoside + Pi  (cytosol)
   Genes: PNP

8. HMR_4265, EC 2.7.1.22
   ATP + nicotinamide ribonucleoside => ADP + H+ + nicotinamide D-ribonucleotide  (cytosol)
   Genes: NMRK2 or NMRK1

9. HMR_4264, EC 3.1.3.5
   H+ + H2O + nicotinamide D-ribonucleotide => nicotinamide ribonucleoside + Pi  (cytosol)
   Genes: ACP3 or NT5C2 or NT5C1A or NT5C3A or NT5C or NT5E or NT5C3B or NT5C1B or NT5M

10. HMR_4251, EC 2.4.2.19
   H+ + PRPP + quinolinate => CO2 + nicotinate ribonucleotide + PPi  (cytosol)
   Genes: QPRT

11. HMR_4252, EC 3.1.3.5
   H2O + nicotinate ribonucleotide => nicotinate D-ribonucleoside + Pi  (cytosol)
   Genes: ACP3 or NT5C2 or NT5C1A or NT5C3A or NT5C or NT5E or NT5C3B or RBAK or NT5C1B or NT5M

12. HMR_4662, EC 2.4.2.1
   nicotinate D-ribonucleoside + Pi => H+ + nicotinate + ribose-1-phosphate  (cytosol)
   Genes: PNP

13. HMR_4254, EC 2.4.2.11
   H+ + nicotinate + PRPP <=> nicotinate ribonucleotide + PPi  (cytosol)
   Genes: NAPRT

14. HMR_4257, EC 2.7.7.1, 2.7.7.18
   ATP + nicotinate ribonucleotide <=> deamido-NAD + PPi  (cytosol)
   Genes: NMNAT2 or NMNAT3 or NMNAT1

15. HMR_4255, EC 3.6.1.22, 3.6.1.9
   deamido-NAD + H2O => AMP + nicotinate ribonucleotide  (cytosol)
   Genes: NUDT12 or ENPP3 or ENPP1

16. HMR_4260, EC 6.3.5.1
   ATP + deamido-NAD + glutamine + H2O => AMP + glutamate + NAD+ + PPi  (cytosol)
   Genes: NADSYN1

17. HMR_4261, EC 6.3.5.1
   ATP + deamido-NAD + NH3 => AMP + NAD+ + PPi  (cytosol)
   Genes: NADSYN1

18. HMR_4267, EC 2.7.7.1
   ATP + H+ + nicotinamide D-ribonucleotide => NAD+ + PPi  (mitochondria)
   Genes: NMNAT2 or NMNAT3 or NMNAT1

19. HMR_4269, EC 2.7.1.23
   ATP + NAD+ => ADP + NADP+  (cytosol)
   Genes: NADK or NADK2

20. HMR_4270, EC 3.1.3.2
   H2O + NADP+ => NAD+ + Pi  (cytosol)
   Genes: ACP3 or ACP5 or ACP4 or ACP1 or PXYLP1 or ACP6 or ACP7

21. HMR_4276, EC 2.7.7.1
   ATP + nicotinate ribonucleotide <=> deamido-NAD + PPi  (nucleus)
   Genes: NMNAT1

22. HMR_4278, EC 6.3.5.1
   ATP + deamido-NAD + NH3 => AMP + NAD+ + PPi  (nucleus)
   Genes: NADSYN1

23. HMR_7142, EC 3.2.2.5
   H2O + NAD+ => ADP-ribose + H+ + nicotinamide  (extracellular)
   Genes: CD38 or BST1

24. HMR_7143, EC 3.2.2.5
   H2O + NAD+ => ADP-ribose + H+ + nicotinamide  (cytosol)
   Genes: CD38 or BST1

25. HMR_7623, EC 2.4.2.31
   L-arginine + NAD+ => omega-N-(ADP-D-ribosyl)-L-arginine + H+ + nicotinamide  (cytosol)
   Genes: SIRT6 or ART4 or ART1 or ART3 or ART5

26. HMR_7625, EC 2.4.2.31
   L-arginine + NAD+ => N(omega)-(ADP-D-ribosyl)-L-arginine + nicotinamide  (cytosol)
   Genes: SIRT6 or ART4 or ART1 or ART3 or ART5

27. HMR_7627, EC 3.2.2.5
   H2O + NADP+ => ADP-ribose-2-phosphate + H+ + nicotinamide  (cytosol)
   Genes: CD38 or BST1

28. HMR_8788, EC 3.2.2.5
   H2O + NADP+ => ADP-ribose-2-phosphate + H+ + nicotinamide  (extracellular)
   Genes: CD38 or BST1

29. HMR_8790, EC 2.7.7.1
   ATP + H+ + nicotinamide D-ribonucleotide => NAD+ + PPi  (nucleus)
   Genes: NMNAT1

Genes: IDH1, IDH2, CYB5R4, CYB5R3, CYB5R1, CYB5R2, CYB5R5, HAAO, QPRT, ACP3, NT5C2, NT5C1A, NT5C3A, NT5C, NT5E, NT5C3B, RBAK, NT5C1B, NT5M, NAPRT, NUDT12, ENPP3, ENPP1, NMNAT2, NMNAT3, NMNAT1, NADSYN1, NAMPT, NMRK2, NMRK1, NADK, NADK2, ACP5, ACP4, ACP1, PXYLP1, ACP6, ACP7, PNP, CD38, BST1, SIRT6, ART4, ART1, ART3, ART5, NNMT